One subsystem of Pseudomonas aeruginosa UCBPP-PA14 (sidrho/Capstone-modeling), a genome-scale metabolic model of Pseudomonas aeruginosa UCBPP-PA14: 10 reactions and 9 genes.

1. mannitol 2-dehydrogenase, EC 1.1.1.11, 1.1.1.67
   NAD + D-Mannitol <=> NADH + H+ + D-Fructose  (cytosol)
   Genes: mtlD

2. Mannitol-1-phosphate 5-dehydrogenase, EC 1.1.1.17
   NAD + D-mannitol-1-phosphate <=> NADH + H+ + D-fructose-6-phosphate  (cytosol)
   Genes: mtlD

3. Mannose-6-phosphate isomerase, EC 5.3.1.8
   D-mannose-6-phosphate <=> D-fructose-6-phosphate  (cytosol)
   Genes: wbpW or algA

4. GDP-4-dehydro-6-deoxy-D-mannose reductase, EC 1.1.1.135, 1.1.1.187, 1.1.1.271, 1.1.1.281, 2.6.1.102, 4.2.1.47
   NADP + GDP-D-rhamnose <=> NADPH + H+ + GDP-4-dehydro-D-rhamnose  (cytosol)
   Genes: rmd

5. L-fuculose 1-phosphate aldolase, EC 4.1.2.17
   L-Fuculose1-phosphate <=> Glycerone-phosphate + L-Lactaldehyde  (cytosol)
   Genes: PA14_42740

6. fructose-1-phosphate kinase, EC 2.7.1.56
   ATP + D-fructose-1-phosphate <=> ADP + D-fructose-1,6-bisphosphate  (cytosol)
   Genes: fruK

7. Phosphomannomutase, EC 5.4.2.8
   D-mannose-6-phosphate <=> D-Mannose1-phosphate  (cytosol)
   Genes: algC

8. Mannose-1-phosphate guanylyltransferase (GDP), EC 2.7.7.22
   GDP + D-Mannose1-phosphate <=> Phosphate + H+ + GDP-mannose  (cytosol)
   Genes: wbpW or algA
   Note: *JAB 12/04/14 - removed unique PAO1 gene for PA14 model

9. GDP-mannose 6-dehydrogenase, EC 1.1.1.132
   H2O + 2 NAD + GDP-mannose <=> 2 NADH + 3 H+ + GDP-D-mannuronate  (cytosol)
   Genes: algD

10. GDP-D-mannose dehydratase, EC 4.2.1.47
   GDP-mannose => H2O + GDP-4-dehydro-D-rhamnose  (cytosol)
   Genes: gmd

Genes: mtlD, algD, rmd, wbpW, algA, PA14_42740, fruK, algC, gmd

Subsystem: Fructose and mannose metabolism